Pathway: Arginine and proline metabolism - Tolypothrix sp. PCC 7601
KEGG pathway toi00330
Organism: Tolypothrix sp. PCC 7601 (Prokaryotes > Bacteria > Cyanobacteriota > Tolypothrix)
Projected from a reference pathway through KEGG orthologs, so not all of it need apply to this organism.
Only part of this genome's gene assignments is listed here.
Class: Metabolism > Amino acid metabolism

Polyamine biosynthesis, arginine => agmatine => putrescine => spermidine (module M00133, complete in this genome)
Step 1: L-Arginine => Agmatine. L-Arginine <=> Agmatine + CO2 (R00566, EC 4.1.1.19). Catalysed by arginine decarboxylase: speA (HG267_10105).
Step 2: Agmatine => Putrescine. Agmatine + H2O <=> Putrescine + Urea (R01157, EC 3.5.3.11). Catalysed by agmatinase: HG267_10695.
Step 3: New starting compound: S-Adenosyl-L-methionine => S-Adenosylmethioninamine. S-Adenosyl-L-methionine + H+ <=> S-Adenosylmethioninamine + CO2 (R00178, EC 4.1.1.50). Catalysed by S-adenosylmethionine decarboxylase: HG267_15940.
Step 4: S-Adenosylmethioninamine + Putrescine => Spermidine. S-Adenosylmethioninamine + Putrescine <=> 5'-Methylthioadenosine + Spermidine (R01920, EC 2.5.1.16). Catalysed by spermidine synthase: HG267_15955.

Proline biosynthesis, glutamate => proline (module M00015, complete in this genome)
Step 1: L-Glutamate => L-Glutamyl 5-phosphate. ATP + L-Glutamate <=> ADP + L-Glutamyl 5-phosphate (R00239, EC 2.7.2.11). Catalysed by glutamate 5-kinase: proB (HG267_27350).
Step 2: L-Glutamyl 5-phosphate => L-Glutamate 5-semialdehyde. L-Glutamate 5-semialdehyde + Orthophosphate + NADP+ <=> L-Glutamyl 5-phosphate + NADPH + H+ (R03313, EC 1.2.1.41). Catalysed by glutamate-5-semialdehyde dehydrogenase: HG267_16145, HG267_29695.
Step 3: L-Glutamate 5-semialdehyde <=> (S)-1-Pyrroline-5-carboxylate. L-Glutamate 5-semialdehyde <=> (S)-1-Pyrroline-5-carboxylate + H2O (R03314). Non-enzymatic.
Step 4: (S)-1-Pyrroline-5-carboxylate <=> L-Proline. L-Proline + NADP+ <=> (S)-1-Pyrroline-5-carboxylate + NADPH + H+ (R01251, EC 1.5.1.2). Catalysed by pyrroline-5-carboxylate reductase: proC (HG267_30235).

Proline degradation, proline => glutamate (module M00970, complete in this genome)
Step 1: L-Proline => (S)-1-Pyrroline-5-carboxylate. L-Proline + Quinone <=> (S)-1-Pyrroline-5-carboxylate + Hydroquinone (R01253, EC 1.5.5.2). Catalysed by RHH-type transcriptional regulator, proline utilization regulon repressor / proline dehydrogenase / delta 1-pyrroline-5-carboxylate dehydrogenase: pruA (HG267_07080).
Step 2: (S)-1-Pyrroline-5-carboxylate <=> L-Glutamate 5-semialdehyde. L-Glutamate 5-semialdehyde <=> (S)-1-Pyrroline-5-carboxylate + H2O (R03314). Non-enzymatic.
Step 3: L-Glutamate 5-semialdehyde => L-Glutamate. L-Glutamate 5-semialdehyde + NADP+ + H2O <=> L-Glutamate + NADPH + H+ (R13148, EC 1.2.1.88). Catalysed by RHH-type transcriptional regulator, proline utilization regulon repressor / proline dehydrogenase / delta 1-pyrroline-5-carboxylate dehydrogenase: pruA.

Proline metabolism (module M00972, partly present)
Step 1: L-Ornithine <=> L-Glutamate 5-semialdehyde. L-Ornithine + 2-Oxoglutarate <=> L-Glutamate 5-semialdehyde + L-Glutamate (R00667, EC 2.6.1.13). Catalysed by ornithine--oxo-acid transaminase: rocD (HG267_13290).
Step 2: L-Glutamate 5-semialdehyde <=> (S)-1-Pyrroline-5-carboxylate. L-Glutamate 5-semialdehyde <=> (S)-1-Pyrroline-5-carboxylate + H2O (R03314). Non-enzymatic.
Step 3: (S)-1-Pyrroline-5-carboxylate <=> L-Proline. L-Proline + NAD+ <=> (S)-1-Pyrroline-5-carboxylate + NADH + H+ (R01248, EC 1.5.1.2). Catalysed by pyrroline-5-carboxylate reductase: proC. Alternatively: Reaction R01251 (proC), as in step 4 of module M00015.
Step 4: L-Proline => (S)-1-Pyrroline-5-carboxylate. Reaction R01253 (pruA), as in step 1 of module M00970.

Further reactions
N4-Acetylaminobutanal => 4-Acetamidobutanoate. N4-Acetylaminobutanal + NAD+ + H2O <=> 4-Acetamidobutanoate + NADH + H+ (R05050, EC 1.2.1.3). Catalysed by aldehyde dehydrogenase (NAD+): HG267_27455.
L-Arginine => L-Ornithine. L-Arginine + 2 H2O <=> L-Ornithine + CO2 + 2 Ammonia (R13308, EC 3.5.3.27). Catalysed by arginine dihydrolase / ornithine cyclodeaminase: HG267_11835.
4-Guanidinobutanamide => 4-Guanidinobutanoate. 4-Guanidinobutanamide + H2O <=> 4-Guanidinobutanoate + Ammonia (R03180, EC 3.5.1.4). Catalysed by amidase: HG267_26580.
4-Aminobutyraldehyde => 4-Aminobutanoate. 4-Aminobutyraldehyde + NADP+ + H2O <=> 4-Aminobutanoate + NADPH + H+ (R01986, EC 1.2.1.3). Catalysed by aldehyde dehydrogenase (NAD+): HG267_27455.
4-Aminobutyraldehyde => 4-Aminobutanoate. 4-Aminobutyraldehyde + NAD+ + H2O <=> 4-Aminobutanoate + NADH + H+ (R02549, EC 1.2.1.3). Catalysed by aldehyde dehydrogenase (NAD+): HG267_27455.
Creatinine <=> Creatine. Creatinine + H2O <=> Creatine (R01884, EC 3.5.2.10). Catalysed by creatinine amidohydrolase: HG267_02220, HG267_17465.
Creatinine => N-Methylhydantoin. Creatinine + H2O <=> N-Methylhydantoin + Ammonia (R02922, EC 3.5.4.21). Catalysed by cytosine/creatinine deaminase: HG267_06460.
N-Methylhydantoin <=> N-Carbamoylsarcosine. ATP + N-Methylhydantoin + 2 H2O <=> ADP + Orthophosphate + N-Carbamoylsarcosine (R03187, EC 3.5.2.14). Catalysed by N-methylhydantoinase B: HG267_10550.
L-Glutamate 5-semialdehyde => L-Glutamate. L-Glutamate 5-semialdehyde + NAD+ + H2O <=> L-Glutamate + NADH + H+ (R00245, EC 1.2.1.88). Catalysed by RHH-type transcriptional regulator, proline utilization regulon repressor / proline dehydrogenase / delta 1-pyrroline-5-carboxylate dehydrogenase: pruA.
(S)-1-Pyrroline-5-carboxylate => L-Glutamate. (S)-1-Pyrroline-5-carboxylate + NAD+ + 2 H2O <=> L-Glutamate + NADH + H+ (R00707, EC 1.2.1.88). Catalysed by RHH-type transcriptional regulator, proline utilization regulon repressor / proline dehydrogenase / delta 1-pyrroline-5-carboxylate dehydrogenase: pruA.
L-1-Pyrroline-3-hydroxy-5-carboxylate => Hydroxyproline. Hydroxyproline + NAD+ <=> L-1-Pyrroline-3-hydroxy-5-carboxylate + NADH + H+ (R03291, EC 1.5.1.2). Catalysed by pyrroline-5-carboxylate reductase: proC.
L-1-Pyrroline-3-hydroxy-5-carboxylate => Hydroxyproline. Hydroxyproline + NADP+ <=> L-1-Pyrroline-3-hydroxy-5-carboxylate + NADPH + H+ (R03293, EC 1.5.1.2). Catalysed by pyrroline-5-carboxylate reductase: proC.
L-4-Hydroxyglutamate semialdehyde => L-erythro-4-Hydroxyglutamate. L-erythro-4-Hydroxyglutamate + NADH + H+ <=> L-4-Hydroxyglutamate semialdehyde + NAD+ + H2O (R05051, EC 1.2.1.88). Catalysed by RHH-type transcriptional regulator, proline utilization regulon repressor / proline dehydrogenase / delta 1-pyrroline-5-carboxylate dehydrogenase: pruA.
L-erythro-4-Hydroxyglutamate => (4R)-4-Hydroxy-2-oxoglutarate. L-erythro-4-Hydroxyglutamate + 2-Oxoglutarate <=> (4R)-4-Hydroxy-2-oxoglutarate + L-Glutamate (R05052, EC 2.6.1.1). Catalysed by aspartate aminotransferase: HG267_00525.
L-1-Pyrroline-3-hydroxy-5-carboxylate => L-erythro-4-Hydroxyglutamate. L-1-Pyrroline-3-hydroxy-5-carboxylate + NAD+ + 2 H2O <=> L-erythro-4-Hydroxyglutamate + NADH + H+ (R04444, EC 1.2.1.88). Catalysed by RHH-type transcriptional regulator, proline utilization regulon repressor / proline dehydrogenase / delta 1-pyrroline-5-carboxylate dehydrogenase: pruA.
L-1-Pyrroline-3-hydroxy-5-carboxylate => L-erythro-4-Hydroxyglutamate. L-1-Pyrroline-3-hydroxy-5-carboxylate + NADP+ + 2 H2O <=> L-erythro-4-Hydroxyglutamate + NADPH + H+ (R04445, EC 1.2.1.88). Catalysed by RHH-type transcriptional regulator, proline utilization regulon repressor / proline dehydrogenase / delta 1-pyrroline-5-carboxylate dehydrogenase: pruA.
L-Ornithine <=> L-Proline. L-Ornithine <=> L-Proline + Ammonia (R00671, EC 4.3.1.12). Catalysed by arginine dihydrolase / ornithine cyclodeaminase: HG267_11835.
Peptide => L-Proline. Peptide + H2O <=> L-Proline + Peptide (R00135, EC 3.4.11.5). Catalysed by proline iminopeptidase: pip (HG267_15050).

Modules complete in this genome
Polyamine biosynthesis, arginine => agmatine => putrescine => spermidine (M00133)
Proline biosynthesis, glutamate => proline (M00015)
Proline degradation, proline => glutamate (M00970)
